A KEGG organism pathway
Organism: Puntigrus tetrazona (Sumatra barb) (Eukaryotes > Animals > Fishes > Cypriniformes)
The steps and any description are KEGG's general ones. This genome's genes are matched to them by orthology.

[Reaction sequence 1]
1) Glycine => 5-Aminolevulinate. Succinyl-CoA + Glycine <=> 5-Aminolevulinate + CoA + CO2 (R00830, EC 2.3.1.37). Catalysed by 5-aminolevulinate synthase: alas2 (122349962), alas1 (122353997).
2) 5-Aminolevulinate => Porphobilinogen. 2 5-Aminolevulinate <=> Porphobilinogen + 2 H2O (R00036, EC 4.2.1.24). Catalysed by porphobilinogen synthase: alad (122345295).
3) Porphobilinogen => Hydroxymethylbilane. 4 Porphobilinogen + H2O <=> Hydroxymethylbilane + 4 Ammonia (R00084, EC 2.5.1.61). Catalysed by hydroxymethylbilane synthase: hmbsa (122345866), hmbsb (122359470).
4) Hydroxymethylbilane => Uroporphyrinogen III. Hydroxymethylbilane <=> Uroporphyrinogen III + H2O (R03165, EC 4.2.1.75). Catalysed by uroporphyrinogen-III synthase: uros (122333566), 122333585.
5) Uroporphyrinogen III => Coproporphyrinogen III. Uroporphyrinogen III <=> Coproporphyrinogen III + 4 CO2 (R03197, EC 4.1.1.37). Catalysed by uroporphyrinogen decarboxylase: urod (122360200).
6) Coproporphyrinogen III => Protoporphyrinogen IX. Coproporphyrinogen III + Oxygen <=> Protoporphyrinogen IX + 2 CO2 + 2 H2O (R03220, EC 1.3.3.3). Catalysed by coproporphyrinogen III oxidase: cpox (122350433).
7) Protoporphyrinogen IX => Protoporphyrin. Protoporphyrinogen IX + 3 Oxygen <=> Protoporphyrin + 3 Hydrogen peroxide (R03222, EC 1.3.3.4). Catalysed by protoporphyrinogen/coproporphyrinogen III oxidase: ppox (122360986).
8) Protoporphyrin => Heme. Protoporphyrin + Fe2+ <=> Heme + 2 H+ (R00310, EC 4.98.1.1). Catalysed by protoporphyrin/coproporphyrin ferrochelatase: fech (122341075).

[Reaction sequence 2 (genes listed for only part of it)]
1) 4-Hydroxybenzoate + all-trans-Polyprenyl diphosphate => 4-Hydroxy-3-polyprenylbenzoate. all-trans-Polyprenyl diphosphate + 4-Hydroxybenzoate <=> 4-Hydroxy-3-polyprenylbenzoate + Diphosphate (R05000, EC 2.5.1.39). Catalysed by 4-hydroxybenzoate polyprenyltransferase: coq2 (122345286).
2) 4-Hydroxy-3-polyprenylbenzoate => 3,4-Dihydroxy-5-polyprenylbenzoate. 4-Hydroxy-3-polyprenylbenzoate + 2 Reduced [2Fe-2S] ferredoxin + Oxygen + 2 H+ <=> 3,4-Dihydroxy-5-polyprenylbenzoate + 2 Oxidized [2Fe-2S] ferredoxin + H2O (R08770, EC 1.14.15.45). Catalysed by 4-hydroxy-3-polyprenylbenzoate 5-hydroxylase / 2-methoxy-6-polyprenylphenol 4-hydroxylase: coq6 (122361927).
3) 3,4-Dihydroxy-5-polyprenylbenzoate => 3-Methoxy-4-hydroxy-5-polyprenylbenzoate. 3,4-Dihydroxy-5-polyprenylbenzoate + S-Adenosyl-L-methionine <=> 3-Methoxy-4-hydroxy-5-polyprenylbenzoate + S-Adenosyl-L-homocysteine (R08771, EC 2.1.1.114). Catalysed by polyprenyldihydroxybenzoate methyltransferase / 3-demethylubiquinol 3-O-methyltransferase: coq3 (122359872).
4) 3-Methoxy-4-hydroxy-5-polyprenylbenzoate => 2-Polyprenyl-6-methoxyphenol. 3-Methoxy-4-hydroxy-5-polyprenylbenzoate <=> 2-Polyprenyl-6-methoxyphenol + CO2 (R08772, EC 4.1.1.130). Catalysed by 4-hydroxy-3-methoxy-5-polyprenylbenzoate decarboxylase: coq4 (122345296).
5) 2-Polyprenyl-6-methoxyphenol => 2-Methoxy-6-all-trans-polyprenyl-1,4-benzoquinol. 2-Polyprenyl-6-methoxyphenol + 2 Reduced [2Fe-2S] ferredoxin + Oxygen + 2 H+ <=> 2-Methoxy-6-all-trans-polyprenyl-1,4-benzoquinol + 2 Oxidized [2Fe-2S] ferredoxin + H2O (R13426, EC 1.14.15.46). Catalysed by 4-hydroxy-3-polyprenylbenzoate 5-hydroxylase / 2-methoxy-6-polyprenylphenol 4-hydroxylase: coq6.
6) 2-Methoxy-6-all-trans-polyprenyl-1,4-benzoquinol => 5-Methoxy-2-methyl-3-(all-trans-polyprenyl)benzene-1,4-diol. S-Adenosyl-L-methionine + 2-Methoxy-6-all-trans-polyprenyl-1,4-benzoquinol <=> S-Adenosyl-L-homocysteine + 5-Methoxy-2-methyl-3-(all-trans-polyprenyl)benzene-1,4-diol (R09737, EC 2.1.1.201). Catalysed by 2-methoxy-6-polyprenyl-1,4-benzoquinol methylase: coq5 (122345641).
7) 5-Methoxy-2-methyl-3-(all-trans-polyprenyl)benzene-1,4-diol => 2-Polyprenyl-3-methyl-6-methoxy-1,4-benzoquinone. Reaction R13456. No gene is listed for this step.
8) 2-Polyprenyl-3-methyl-6-methoxy-1,4-benzoquinone => 2-Polyprenyl-3-methyl-5-hydroxy-6-methoxy-1,4-benzoquinone. 2-Polyprenyl-3-methyl-6-methoxy-1,4-benzoquinone + NADH + Oxygen <=> 2-Polyprenyl-3-methyl-5-hydroxy-6-methoxy-1,4-benzoquinone + NAD+ + H2O (R13408, EC 1.14.13.253). Catalysed by 3-demethoxyubiquinone 3-hydroxylase (NADH): 122341818, coq7 (122346557).
9) 2-Polyprenyl-3-methyl-5-hydroxy-6-methoxy-1,4-benzoquinone => Ubiquinone. 2-Polyprenyl-3-methyl-5-hydroxy-6-methoxy-1,4-benzoquinone + S-Adenosyl-L-methionine <=> Ubiquinone + S-Adenosyl-L-homocysteine (R08781, EC 2.1.1.64). Catalysed by polyprenyldihydroxybenzoate methyltransferase / 3-demethylubiquinol 3-O-methyltransferase: coq3.

[Reaction sequence 3]
1) UMP <=> UDP. ATP + UMP <=> ADP + UDP (R00158, EC 2.7.4.14). Catalysed by UMP-CMP kinase: 122358704; UMP-CMP kinase 2, mitochondrial: cmpk2 (122361862).
2) UDP <=> UTP. ATP + UDP <=> ADP + UTP (R00156, EC 2.7.4.6). Catalysed by nucleoside-diphosphate kinase: 122324400, 122324412, nme3 (122331520), 122340561, nme4 (122341771), nme7 (122346711), nme2a (122355281); adenylate/nucleoside-diphosphate kinase: ak9 (122324903).
3) UTP => CTP. ATP + UTP + Ammonia <=> ADP + Orthophosphate + CTP (R00571, EC 6.3.4.2). Catalysed by CTP synthase: ctps1a (122324051), ctps1b (122360420). Alternatively: ATP + UTP + L-Glutamine + H2O <=> ADP + Orthophosphate + CTP + L-Glutamate (R00573, EC 6.3.4.2). Catalysed by CTP synthase: ctps1a, ctps1b.
4) CTP <=> CDP. ATP + CDP <=> ADP + CTP (R00570, EC 2.7.4.6). Catalysed by nucleoside-diphosphate kinase: 122324400, 122324412, nme3, 122340561, nme4, nme7, nme2a; adenylate/nucleoside-diphosphate kinase: ak9.

[Reaction sequence 4]
1) Tetrahydrofolate => 5,10-Methylenetetrahydrofolate. 5,10-Methylenetetrahydrofolate + Glycine + H2O <=> Tetrahydrofolate + L-Serine (R00945, EC 2.1.2.1). Catalysed by glycine hydroxymethyltransferase: shmt2 (122334324), shmt1 (122336365).
2) 5,10-Methylenetetrahydrofolate <=> 5,10-Methenyltetrahydrofolate. 5,10-Methylenetetrahydrofolate + NADP+ <=> 5,10-Methenyltetrahydrofolate + NADPH (R01220, EC 1.5.1.5). Catalysed by methylenetetrahydrofolate dehydrogenase (NADP+) / methenyltetrahydrofolate cyclohydrolase / formyltetrahydrofolate synthetase: mthfd1a (122325003), 122362215, mthfd1b (122362245). Alternatively: 5,10-Methylenetetrahydrofolate + NAD+ <=> 5,10-Methenyltetrahydrofolate + NADH (R01218, EC 1.5.1.15). Catalysed by methylenetetrahydrofolate dehydrogenase(NAD+) / 5,10-methenyltetrahydrofolate cyclohydrolase: mthfd2 (122346188), mthfd2l (122350648).
3) 5,10-Methenyltetrahydrofolate <=> 10-Formyltetrahydrofolate. 5,10-Methenyltetrahydrofolate + H2O <=> 10-Formyltetrahydrofolate + H+ (R01655, EC 3.5.4.9). Catalysed by methylenetetrahydrofolate dehydrogenase (NADP+) / methenyltetrahydrofolate cyclohydrolase / formyltetrahydrofolate synthetase: mthfd1a, 122362215, mthfd1b; methylenetetrahydrofolate dehydrogenase(NAD+) / 5,10-methenyltetrahydrofolate cyclohydrolase: mthfd2, mthfd2l.
4) 10-Formyltetrahydrofolate => Tetrahydrofolate. Tetrahydrofolate + Formate + ATP <=> ADP + Orthophosphate + 10-Formyltetrahydrofolate (R00943, EC 6.3.4.3). Catalysed by methylenetetrahydrofolate dehydrogenase (NADP+) / methenyltetrahydrofolate cyclohydrolase / formyltetrahydrofolate synthetase: mthfd1a, 122362215, mthfd1b; monofunctional C1-tetrahydrofolate synthase, mitochondrial: mthfd1l (122325365).

[Reaction sequence 5]
1) Pantothenate => D-4'-Phosphopantothenate. ATP + Pantothenate <=> ADP + D-4'-Phosphopantothenate (R03018, EC 2.7.1.33). Catalysed by type II pantothenate kinase: pank1b (122355540), pank2 (122356297), pank1a (122361769).
2) D-4'-Phosphopantothenate => (R)-4'-Phosphopantothenoyl-L-cysteine. ATP + D-4'-Phosphopantothenate + L-Cysteine <=> AMP + Diphosphate + (R)-4'-Phosphopantothenoyl-L-cysteine (R04230, EC 6.3.2.51). Catalysed by phosphopantothenate---cysteine ligase (ATP): ppcs (122354479).
3) (R)-4'-Phosphopantothenoyl-L-cysteine => Pantetheine 4'-phosphate. (R)-4'-Phosphopantothenoyl-L-cysteine <=> Pantetheine 4'-phosphate + CO2 (R03269, EC 4.1.1.36). Catalysed by phosphopantothenoylcysteine decarboxylase: 122362627, ppcdc (122363090).
4) Pantetheine 4'-phosphate => Dephospho-CoA. ATP + Pantetheine 4'-phosphate <=> Diphosphate + Dephospho-CoA (R03035, EC 2.7.7.3). Catalysed by phosphopantetheine adenylyltransferase / dephospho-CoA kinase: coasy (122329750).
5) Dephospho-CoA => CoA. ATP + Dephospho-CoA <=> ADP + CoA (R00130, EC 2.7.1.24). Catalysed by dephospho-CoA kinase: dcakd (122329777); phosphopantetheine adenylyltransferase / dephospho-CoA kinase: coasy.

[Reaction sequence 6]
1) GTP => (8S)-3',8-Cyclo-7,8-dihydroguanosine 5'-triphosphate. GTP + S-Adenosyl-L-methionine + Reduced acceptor <=> (8S)-3',8-Cyclo-7,8-dihydroguanosine 5'-triphosphate + 5'-Deoxyadenosine + L-Methionine + Acceptor (R09394, EC 4.1.99.22). Catalysed by GTP 3',8-cyclase / cyclic pyranopterin monophosphate synthase: mocs1 (122334871).
2) (8S)-3',8-Cyclo-7,8-dihydroguanosine 5'-triphosphate => Precursor Z. (8S)-3',8-Cyclo-7,8-dihydroguanosine 5'-triphosphate + H2O <=> Precursor Z + Diphosphate (R11372, EC 4.6.1.17). Catalysed by GTP 3',8-cyclase / cyclic pyranopterin monophosphate synthase: mocs1.
3) Precursor Z => Molybdopterin. Precursor Z + 2 Thiocarboxy-[sulfur-carrier protein] <=> Molybdopterin + 2 Sulfur-carrier protein (R09395, EC 2.8.1.12). Catalysed by molybdopterin synthase catalytic subunit: 122352658.
4) Molybdopterin => Adenylated molybdopterin. ATP + Molybdopterin <=> Diphosphate + Adenylated molybdopterin (R09726, EC 2.7.7.75). Catalysed by gephyrin: gphnb (122325131), 122361855.
5) Adenylated molybdopterin => Molybdoenzyme molybdenum cofactor. Adenylated molybdopterin + Molybdate <=> Molybdoenzyme molybdenum cofactor + AMP + H2O (R09735, EC 2.10.1.1). Catalysed by gephyrin: gphnb, 122361855.

[Reaction sequence 7 (genes listed for only part of it)]
1) IMP => N6-(1,2-Dicarboxyethyl)-AMP. GTP + IMP + L-Aspartate <=> GDP + Orthophosphate + N6-(1,2-Dicarboxyethyl)-AMP (R01135, EC 6.3.4.4). Catalysed by adenylosuccinate synthase: adss2l (122326440), adss1 (122334418), adss2 (122356712).
2) N6-(1,2-Dicarboxyethyl)-AMP => AMP. Reaction R01083. No gene is listed for this step.
3) AMP => ADP. ATP + AMP <=> 2 ADP (R00127, EC 2.7.4.3). Catalysed by adenylate kinase: ak2 (122323478), ak1 (122344877), ak8 (122345165), ak5l (122345832), ak4 (122346520), ak5 (122357819), ak7b (122361629); adenylate kinase: ak6 (122345402); adenylate/nucleoside-diphosphate kinase: ak9. Alternatively: Nucleoside triphosphate + AMP <=> NDP + ADP (R00333, EC 2.7.4.10). Catalysed by nucleoside-triphosphate--adenylate kinase: ak3 (122352750).
4) ADP => ATP. ATP + NDP <=> ADP + Nucleoside triphosphate (R00331, EC 2.7.4.6). Catalysed by nucleoside-diphosphate kinase: 122324400, 122324412, nme3, 122340561, nme4, nme7, nme2a; adenylate/nucleoside-diphosphate kinase: ak9.

[Reaction sequence 8]
1) Octanoyl-[acp] => [Glycine cleavage system H]-N6-octanoyl-L-lysine. Octanoyl-[acp] + Glycine cleavage system H <=> [Glycine cleavage system H]-N6-octanoyl-L-lysine + Acyl-carrier protein (R12428, EC 2.3.1.181). Catalysed by lipoyl(octanoyl) transferase 2: lipt2 (122358483).
2) [Glycine cleavage system H]-N6-octanoyl-L-lysine => Dihydrolipoylprotein. [Glycine cleavage system H]-N6-octanoyl-L-lysine + [Fe-S] cluster scaffold protein carrying a [4Fe-4S]2+ cluster + 2 S-Adenosyl-L-methionine + 2 Reduced [2Fe-2S] ferredoxin + 8 H+ <=> Dihydrolipoylprotein + [Fe-S] cluster scaffold protein + 2 Hydrogen sulfide + 4 Fe2+ + 2 L-Methionine + 2 5'-Deoxyadenosine + 2 Oxidized [2Fe-2S] ferredoxin (R12424, EC 2.8.1.8). Catalysed by lipoyl synthase: lias (122348427).
3) Dihydrolipoylprotein => Enzyme N6-(dihydrolipoyl)lysine. Dihydrolipoylprotein + Lipoyl-carrier protein E2 <=> Glycine cleavage system H + Enzyme N6-(dihydrolipoyl)lysine (R12432, EC 2.3.1.204). Catalysed by lipoyltransferase 1: lipt1 (122341405).

[Reaction sequence 9]
1) L-Glutamate => gamma-L-Glutamyl-L-cysteine. ATP + L-Glutamate + L-Cysteine <=> ADP + Orthophosphate + gamma-L-Glutamyl-L-cysteine (R00894, EC 6.3.2.2). Catalysed by glutamate---cysteine ligase catalytic subunit: gclc (122341217); glutamate---cysteine ligase regulatory subunit: gclm (122350880).
2) gamma-L-Glutamyl-L-cysteine => Glutathione. ATP + gamma-L-Glutamyl-L-cysteine + Glycine <=> ADP + Orthophosphate + Glutathione (R00497, EC 6.3.2.3). Catalysed by glutathione synthase: gss (122328372).

[Reaction sequence 10 (genes listed for only part of it)]
1) L-Tryptophan => L-Formylkynurenine. L-Tryptophan + Oxygen <=> L-Formylkynurenine (R00678, EC 1.13.11.11, 1.13.11.52). Catalysed by tryptophan 2,3-dioxygenase: tdo2b (122354662), tdo2a (122357830); indoleamine 2,3-dioxygenase: 122350763.
2) L-Formylkynurenine => L-Kynurenine. L-Formylkynurenine + H2O <=> Formate + L-Kynurenine (R01959, EC 3.5.1.9). Catalysed by arylformamidase: afmid (122353943).
3) L-Kynurenine => 3-Hydroxy-L-kynurenine. L-Kynurenine + Oxygen + NADPH + H+ <=> 3-Hydroxy-L-kynurenine + NADP+ + H2O (R01960, EC 1.14.13.9). Catalysed by kynurenine 3-monooxygenase: 122356747.
4) 3-Hydroxy-L-kynurenine => 3-Hydroxyanthranilate. 3-Hydroxy-L-kynurenine + H2O <=> 3-Hydroxyanthranilate + L-Alanine (R02668, EC 3.7.1.3). Catalysed by kynureninase: kynu (122333344).
5) 3-Hydroxyanthranilate => 2-Amino-3-carboxymuconate semialdehyde. 3-Hydroxyanthranilate + Oxygen <=> 2-Amino-3-carboxymuconate semialdehyde (R02665, EC 1.13.11.6). Catalysed by 3-hydroxyanthranilate 3,4-dioxygenase: 122332217, haao (122357096).
6) 2-Amino-3-carboxymuconate semialdehyde => Quinolinate. Quinolinate + H2O <=> 2-Amino-3-carboxymuconate semialdehyde (R04293). Non-enzymatic.
7) Quinolinate => Nicotinate D-ribonucleotide. Reaction R03348. No gene is listed for this step.
8) Nicotinate D-ribonucleotide => Deamino-NAD+. ATP + Nicotinate D-ribonucleotide <=> Diphosphate + Deamino-NAD+ (R03005, EC 2.7.7.1, 2.7.7.18). Catalysed by nicotinamide mononucleotide adenylyltransferase: nmnat2 (122324372), nmnat1 (122328500), nmnat3 (122359659).
9) Deamino-NAD+ => NAD+. ATP + Deamino-NAD+ + L-Glutamine + H2O <=> AMP + Diphosphate + NAD+ + L-Glutamate (R00257, EC 6.3.5.1). Catalysed by NAD+ synthase (glutamine-hydrolysing): nadsyn1 (122348831).

[Reaction sequence 11 (genes listed for only part of it)]
1) D-Glucose 1-phosphate => UDP-glucose. UTP + D-Glucose 1-phosphate <=> Diphosphate + UDP-glucose (R00289, EC 2.7.7.9). Catalysed by UTP--glucose-1-phosphate uridylyltransferase: ugp2a (122345635), ugp2b (122361920).
2) UDP-glucose => UDP-glucuronate. UDP-glucose + H2O + 2 NAD+ <=> UDP-glucuronate + 2 NADH + 2 H+ (R00286, EC 1.1.1.22). Catalysed by UDPglucose 6-dehydrogenase: ugdh (122348383).
3) UDP-glucuronate => beta-D-Glucuronoside. UDP-glucuronate + ROH <=> UDP + beta-D-Glucuronoside (R01383, EC 2.4.1.17). Catalysed by glucuronosyltransferase: 122329753, 122330725, 122330726, ugt5a1 (122330727), 122330729, 122330730, 122345389, 122345390, 122345391, 122345394, 122346185, 122346971, 122346986, ugt5g1 (122348506), ugt5e1 (122350443), 122351877, 122351878, 122351879, 122351880, 122351881, ugt5g2 (122352924), ugt5d1 (122353230), 122353598, 122353606, 122354577, ugt5f1 (122362572).
4) beta-D-Glucuronoside => D-Glucuronate. H2O + beta-D-Glucuronoside <=> D-Glucuronate + Alcohol (R01478, EC 3.2.1.31). Catalysed by beta-glucuronidase: gusb (122344902).
5) D-Glucuronate => L-Gulonate. L-Gulonate + NADP+ <=> D-Glucuronate + NADPH + H+ (R01481, EC 1.1.1.2). Catalysed by alcohol dehydrogenase (NADP+): akr1a1a (122345301), akr1a1b (122347475).
6) L-Gulonate => L-Gulono-1,4-lactone. L-Gulono-1,4-lactone + H2O <=> L-Gulonate (R02933, EC 3.1.1.17). Catalysed by gluconolactonase: rgn (122346722).
7) L-Gulono-1,4-lactone => Ascorbate. Reaction R03184 then R00647 or R10053. No gene is listed for this step.

[Reaction sequence 12]
1) L-Glutamine => Carbamoyl phosphate. 2 ATP + L-Glutamine + HCO3- + H2O <=> 2 ADP + Orthophosphate + L-Glutamate + Carbamoyl phosphate (R00575, EC 6.3.5.5). Catalysed by carbamoyl-phosphate synthase / aspartate carbamoyltransferase / dihydroorotase: cad (122324972).
2) Carbamoyl phosphate => N-Carbamoyl-L-aspartate. Carbamoyl phosphate + L-Aspartate <=> Orthophosphate + N-Carbamoyl-L-aspartate (R01397, EC 2.1.3.2). Catalysed by carbamoyl-phosphate synthase / aspartate carbamoyltransferase / dihydroorotase: cad.
3) N-Carbamoyl-L-aspartate => (S)-Dihydroorotate. (S)-Dihydroorotate + H2O <=> N-Carbamoyl-L-aspartate (R01993, EC 3.5.2.3). Catalysed by carbamoyl-phosphate synthase / aspartate carbamoyltransferase / dihydroorotase: cad.
4) (S)-Dihydroorotate => Orotate. (S)-Dihydroorotate + Quinone <=> Orotate + Hydroquinone (R01868, EC 1.3.5.2). Catalysed by dihydroorotate dehydrogenase: dhodh (122348344).
5) Orotate + 5-Phospho-alpha-D-ribose 1-diphosphate => Orotidine 5'-phosphate. Orotidine 5'-phosphate + Diphosphate <=> Orotate + 5-Phospho-alpha-D-ribose 1-diphosphate (R01870, EC 2.4.2.10). Catalysed by uridine monophosphate synthetase: umps (122351169).
6) Orotidine 5'-phosphate => UMP. Orotidine 5'-phosphate <=> UMP + CO2 (R00965, EC 4.1.1.23). Catalysed by uridine monophosphate synthetase: umps.

[Reaction sequence 13 (genes listed for only part of it)]
1) L-Glutamyl-tRNA(Glu) => (S)-4-Amino-5-oxopentanoate. Reaction R04109. No gene is listed for this step.
2) (S)-4-Amino-5-oxopentanoate => 5-Aminolevulinate. Reaction R02272. No gene is listed for this step.
3) 5-Aminolevulinate => Porphobilinogen. Reaction R00036 (alad), as in step 2 of reaction sequence 1.
4) Porphobilinogen => Hydroxymethylbilane. Reaction R00084 (hmbsa, hmbsb), as in step 3 of reaction sequence 1.
5) Hydroxymethylbilane => Uroporphyrinogen III. Reaction R03165 (uros, 122333585), as in step 4 of reaction sequence 1.
6) Uroporphyrinogen III => Coproporphyrinogen III. Reaction R03197 (urod), as in step 5 of reaction sequence 1.
7) Coproporphyrinogen III => Coproporphyrin III. Coproporphyrinogen III + 3 Oxygen <=> Coproporphyrin III + 3 Hydrogen peroxide (R04178, EC 1.3.3.15). Catalysed by protoporphyrinogen/coproporphyrinogen III oxidase: ppox.
8) Coproporphyrin III => Fe-coproporphyrin III. Fe-coproporphyrin III + 2 H+ <=> Coproporphyrin III + Fe2+ (R11329, EC 4.99.1.9). Catalysed by protoporphyrin/coproporphyrin ferrochelatase: fech.
9) Fe-coproporphyrin III => Heme. Reaction R11522. No gene is listed for this step.

[Reaction sequence 14 (genes listed for only part of it)]
1) L-Aspartate => Iminoaspartate. L-Aspartate + NAD+ <=> Iminoaspartate + NADH + H+ (R07410, EC 1.4.1.21). Catalysed by aspartate dehydrogenase: aspdh (122335730). Alternatively: L-Aspartate + NADP+ <=> Iminoaspartate + NADPH + H+ (R07407, EC 1.4.1.21). Catalysed by aspartate dehydrogenase: aspdh.
2) Iminoaspartate => Quinolinate. Reaction R04292. No gene is listed for this step.
3) Quinolinate => Nicotinate D-ribonucleotide. Reaction R03348. No gene is listed for this step.
4) Nicotinate D-ribonucleotide => Deamino-NAD+. Reaction R03005 (nmnat2, nmnat1, nmnat3), as in step 8 of reaction sequence 10.
5) Deamino-NAD+ => NAD+. Reaction R00257 (nadsyn1), as in step 9 of reaction sequence 10.

[Reaction sequence 15]
1) Octanoyl-[acp] => [Lipoyl-carrier protein E2]-N6-octanoyl-L-lysine. Octanoyl-[acp] + Lipoyl-carrier protein E2 <=> [Lipoyl-carrier protein E2]-N6-octanoyl-L-lysine + Acyl-carrier protein (R12427, EC 2.3.1.181). Catalysed by lipoyltransferase 1: lipt1.
2) [Lipoyl-carrier protein E2]-N6-octanoyl-L-lysine => Enzyme N6-(dihydrolipoyl)lysine. [Lipoyl-carrier protein E2]-N6-octanoyl-L-lysine + [Fe-S] cluster scaffold protein carrying a [4Fe-4S]2+ cluster + 2 S-Adenosyl-L-methionine + 2 Reduced [2Fe-2S] ferredoxin + 8 H+ <=> Enzyme N6-(dihydrolipoyl)lysine + [Fe-S] cluster scaffold protein + 2 Hydrogen sulfide + 4 Fe2+ + 2 L-Methionine + 2 5'-Deoxyadenosine + 2 Oxidized [2Fe-2S] ferredoxin (R12423, EC 2.8.1.8). Catalysed by lipoyl synthase: lias.
3) From the substrate of step 1: Octanoyl-[acp] => [Glycine cleavage system H]-N6-octanoyl-L-lysine. Reaction R12428 (lipt2), as in step 1 of reaction sequence 8.
4) [Glycine cleavage system H]-N6-octanoyl-L-lysine => Dihydrolipoylprotein. Reaction R12424 (lias), as in step 2 of reaction sequence 8.

[Further reactions]
  L-Glutamate => L-Glutamyl-tRNA(Glu). tRNA(Glu) + L-Glutamate + ATP <=> L-Glutamyl-tRNA(Glu) + Diphosphate + AMP (R05578, EC 6.1.1.17). Catalysed by glutamyl-tRNA synthetase: ears2 (122359696); bifunctional glutamyl/prolyl-tRNA synthetase: eprs1 (122361685).
  Malonyl-[acp] methyl ester => 3-Ketoglutaryl-[acp] methyl ester. Malonyl-[acp] methyl ester + Malonyl-[acyl-carrier protein] <=> 3-Ketoglutaryl-[acp] methyl ester + CO2 + Acyl-carrier protein (R10115, EC 2.3.1.179). Catalysed by 3-oxoacyl-[acyl-carrier-protein] synthase II: oxsm (122335134).
  Glutaryl-[acp] methyl ester => 3-Ketopimeloyl-[acp] methyl ester. Glutaryl-[acp] methyl ester + Malonyl-[acyl-carrier protein] <=> 3-Ketopimeloyl-[acp] methyl ester + CO2 + Acyl-carrier protein (R10119, EC 2.3.1.179). Catalysed by 3-oxoacyl-[acyl-carrier-protein] synthase II: oxsm.
  Riboflavin => FMN. ATP + Riboflavin <=> ADP + FMN (R00549, EC 2.7.1.26). Catalysed by riboflavin kinase: rfk (122350827).
  FMN => FAD. ATP + FMN <=> Diphosphate + FAD (R00161, EC 2.7.7.2). Catalysed by FAD synthetase: flad1 (122360734).
  5-Methoxy-2-methyl-3-(all-trans-polyprenyl)benzene-1,4-diol => 3-Demethylubiquinol. 5-Methoxy-2-methyl-3-(all-trans-polyprenyl)benzene-1,4-diol + Reduced acceptor + Oxygen <=> 3-Demethylubiquinol + Acceptor + H2O (R12067, EC 1.14.99.60). Catalysed by 3-demethoxyubiquinol 3-hydroxylase: 122341818, coq7.
  Cob(II)yrinate a,c diamide => Adenosyl cobyrinate a,c diamide. 2 ATP + 2 Cob(II)yrinate a,c diamide + [Reduced NADPH---hemoprotein reductase] <=> 2 Triphosphate + 2 Adenosyl cobyrinate a,c diamide + [Oxidized NADPH---hemoprotein reductase] (R12184, EC 2.5.1.17). Catalysed by cob(I)alamin adenosyltransferase: mmab (122344846).
  D-Fructose 6-phosphate => D-Mannose 6-phosphate. D-Mannose 6-phosphate <=> D-Fructose 6-phosphate (R00772, EC 5.3.1.8). Catalysed by mannose-6-phosphate isomerase: mpi (122330747).
  D-Mannose 6-phosphate <=> D-Mannose 1-phosphate (R01818, EC 5.4.2.8). Catalysed by phosphomannomutase: pmm1 (122330255), pmm2 (122346532).
  D-Mannose 1-phosphate => GDP-mannose. GTP + D-Mannose 1-phosphate <=> Diphosphate + GDP-mannose (R00885, EC 2.7.7.13). Catalysed by mannose-1-phosphate guanylyltransferase: gmppb (122328082), 122346479, gmppaa (122352076).
  Dihydropteroate => Dihydrofolate. ATP + Dihydropteroate + L-Glutamate <=> ADP + Orthophosphate + Dihydrofolate (R02237, EC 6.3.2.17). Catalysed by folylpolyglutamate synthase: fpgs (122341046).
  Dihydrofolate <=> Tetrahydrofolate. Tetrahydrofolate + NAD+ <=> Dihydrofolate + NADH + H+ (R00936, EC 1.5.1.3). Catalysed by dihydrofolate reductase: dhfr (122345810), zgc:153031 (122362565).
  Dihydrofolate <=> Tetrahydrofolate. Tetrahydrofolate + NADP+ <=> Dihydrofolate + NADPH + H+ (R00939, EC 1.5.1.3). Catalysed by dihydrofolate reductase: dhfr, zgc:153031.
  2-Oxo-3-hydroxy-4-phosphobutanoate <=> O-Phospho-4-hydroxy-L-threonine. O-Phospho-4-hydroxy-L-threonine + 2-Oxoglutarate <=> 2-Oxo-3-hydroxy-4-phosphobutanoate + L-Glutamate (R05085, EC 2.6.1.52). Catalysed by phosphoserine aminotransferase: psat1 (122345760).
  Pyridoxine phosphate => Pyridoxal phosphate. Pyridoxine phosphate + Oxygen <=> Hydrogen peroxide + Pyridoxal phosphate (R00278, EC 1.4.3.5). Catalysed by pyridoxamine 5'-phosphate oxidase: pnpo (122355577).
  Thiamin monophosphate => Thiamine. Thiamin monophosphate + H2O <=> Thiamine + Orthophosphate (R02135, EC 3.1.3.1). Catalysed by alkaline phosphatase: alp3 (122332967), alpi.2 (122334035), alpi.1 (122334036), alpl (122354497).
  Thiamine => Thiamin diphosphate. ATP + Thiamine <=> AMP + Thiamin diphosphate (R00619, EC 2.7.6.2). Catalysed by thiamine pyrophosphokinase: tpk1 (122329818).
  L-Valine <=> 3-Methyl-2-oxobutanoic acid. L-Valine + 2-Oxoglutarate <=> 3-Methyl-2-oxobutanoic acid + L-Glutamate (R01214, EC 2.6.1.42). Catalysed by branched-chain amino acid aminotransferase: bcat2 (122332490), bcat1 (122342739).
  3-Aminopropanal => beta-Alanine. 3-Aminopropanal + NAD+ + H2O <=> beta-Alanine + NADH + H+ (R00904, EC 1.2.1.3). Catalysed by aldehyde dehydrogenase (NAD+): aldh3a2b (122326464), aldh16a1 (122333938), 122345447, aldh3a2a (122359080), aldh3a1 (122359081).
  7,8-Dihydroneopterin 3'-triphosphate => 7,8-Dihydroneopterin. 7,8-Dihydroneopterin 3'-triphosphate + 3 H2O <=> 7,8-Dihydroneopterin + 3 Orthophosphate (R04620, EC 3.1.3.1). Catalysed by alkaline phosphatase: alp3, alpi.2, alpi.1, alpl.
  Phylloquinol => Vitamin K1 epoxide. Gla protein + Vitamin K1 epoxide + H2O <=> Gla protein precursor + Phylloquinol + CO2 + Oxygen (R05144, EC 4.1.1.90). Catalysed by vitamin K-dependent gamma-carboxylase: ggcx (122352884).
  Vitamin K1 epoxide => Phylloquinone. Phylloquinone + Oxidized dithiothreitol + H2O <=> Vitamin K1 epoxide + Dithiothreitol (R03511, EC 1.17.4.4). Catalysed by vitamin-K-epoxide reductase (warfarin-sensitive): vkorc1l1 (122344903), 122355215, 122361710.
  Phylloquinone => Phylloquinol. Phylloquinone + NADH + H+ <=> Phylloquinol + NAD+ (R03816, EC 1.6.5.2). Catalysed by NAD(P)H dehydrogenase (quinone): nqo1 (122348078), 122351306.
  Heme => Heme O. Heme + H2O + trans,trans-Farnesyl diphosphate <=> Heme O + Diphosphate (R07411, EC 2.5.1.141). Catalysed by heme o synthase: cox10 (122355572).
  Heme O => Heme A. Heme O + H2O + 2 Acceptor <=> Heme A + 2 Reduced acceptor (R07412, EC 1.17.99.9). Catalysed by heme a synthase: cox15 (122356461).
  GTP => 7,8-Dihydroneopterin 3'-triphosphate. GTP + H2O <=> 7,8-Dihydroneopterin 3'-triphosphate + Formate (R00424, EC 3.5.4.16). Catalysed by GTP cyclohydrolase IA: gch2 (122355201), gch1 (122361415).
  7,8-Dihydroneopterin 3'-triphosphate => 6-Pyruvoyltetrahydropterin. 7,8-Dihydroneopterin 3'-triphosphate <=> 6-Pyruvoyltetrahydropterin + Triphosphate (R04286, EC 4.2.3.12). Catalysed by 6-pyruvoyltetrahydropterin/6-carboxytetrahydropterin synthase: pts (122332648).
  6-Pyruvoyltetrahydropterin => Tetrahydrobiopterin. Tetrahydrobiopterin + 2 NADP+ <=> 6-Pyruvoyltetrahydropterin + 2 NADPH + 2 H+ (R08208, EC 1.1.1.153). Catalysed by sepiapterin reductase: spra (122343100), sprb (122350370).
  Menaquinol => 2,3-Epoxymenaquinone. 2,3-Epoxymenaquinone + Gla protein + H2O <=> Menaquinol + Gla protein precursor + CO2 + Oxygen (R09991, EC 4.1.1.90). Catalysed by vitamin K-dependent gamma-carboxylase: ggcx.
  2,3-Epoxymenaquinone => Menaquinone. 2,3-Epoxymenaquinone + Dithiothreitol <=> Menaquinone + Oxidized dithiothreitol + H2O (R09992, EC 1.17.4.4). Catalysed by vitamin-K-epoxide reductase (warfarin-sensitive): vkorc1l1, 122355215, 122361710.
  Menaquinone => Menaquinol. Menaquinone + H+ + NADH <=> Menaquinol + NAD+ (R02964, EC 1.6.5.2). Catalysed by NAD(P)H dehydrogenase (quinone): nqo1, 122351306.
  NAD+ => NADP+. ATP + NAD+ <=> ADP + NADP+ (R00104, EC 2.7.1.23). Catalysed by NAD+ kinase: nadkb (122323916), nadk2 (122326672), nadka (122334176).
  Dihydrofolate <=> Folate. Dihydrofolate + NAD+ <=> Folate + NADH + H+ (R02235, EC 1.5.1.3). Catalysed by dihydrofolate reductase: dhfr, zgc:153031.
  Folate => Tetrahydrofolate. Tetrahydrofolate + 2 NAD+ <=> Folate + 2 NADH + 2 H+ (R00937, EC 1.5.1.3). Catalysed by dihydrofolate reductase: dhfr, zgc:153031.
  Tetrahydrofolate <=> THF-L-glutamate. ATP + Tetrahydrofolate + L-Glutamate <=> ADP + Orthophosphate + THF-L-glutamate (R00942, EC 6.3.2.17). Catalysed by folylpolyglutamate synthase: fpgs.
  Folate => Tetrahydrofolate. Tetrahydrofolate + 2 NADP+ <=> Folate + 2 NADPH + 2 H+ (R00940, EC 1.5.1.3). Catalysed by dihydrofolate reductase: dhfr, zgc:153031.
  Dihydrofolate <=> Folate. Dihydrofolate + NADP+ <=> Folate + NADPH + H+ (R02236, EC 1.5.1.3). Catalysed by dihydrofolate reductase: dhfr, zgc:153031.
  Enzyme N6-(dihydrolipoyl)lysine <=> Enzyme N6-(lipoyl)lysine. Enzyme N6-(dihydrolipoyl)lysine + NAD+ <=> Enzyme N6-(lipoyl)lysine + NADH + H+ (R07618, EC 1.8.1.4). Catalysed by dihydrolipoyl dehydrogenase: dldh (122331108).
  beta-Carotene => Retinal. beta-Carotene + Oxygen <=> 2 Retinal (R00032, EC 1.13.11.63). Catalysed by beta-carotene 15,15'-dioxygenase: bco1 (122348050), bco1l (122349744).
  Pyridoxal <=> Pyridoxal phosphate. Pyridoxal phosphate + H2O <=> Pyridoxal + Orthophosphate (R00173, EC 3.1.3.74). Catalysed by pyridoxal phosphatase: 122333849; pyridoxal phosphate phosphatase PHOSPHO2: phospho2 (122347598).
  Pyridoxal <=> Pyridoxal phosphate. ATP + Pyridoxal <=> ADP + Pyridoxal phosphate (R00174, EC 2.7.1.35). Catalysed by pyridoxine kinase: pdxka (122332305), pdxkb (122349992).
  L-Methionine => S-Adenosyl-L-methionine. Orthophosphate + Diphosphate + S-Adenosyl-L-methionine <=> ATP + L-Methionine + H2O (R00177, EC 2.5.1.6). Catalysed by S-adenosylmethionine synthetase: mat2b (122326837), mat2ab (122345002), mat2al (122352423), mat2aa (122352894), mat1a (122356462).
  Nicotinate => Nicotinate D-ribonucleotide. Nicotinate D-ribonucleotide + Diphosphate + ADP + Orthophosphate <=> Nicotinate + 5-Phospho-alpha-D-ribose 1-diphosphate + ATP + H2O + H+ (R01724, EC 6.3.4.21). Catalysed by nicotinate phosphoribosyltransferase: naprt (122325263).
  Cob(I)alamin => Cobamide coenzyme. ATP + Cob(I)alamin <=> Triphosphate + Cobamide coenzyme (R01492, EC 2.5.1.17). Catalysed by cob(I)alamin adenosyltransferase: mmab.
  Pyridoxine <=> Pyridoxine phosphate. ATP + Pyridoxine <=> ADP + Pyridoxine phosphate (R01909, EC 2.7.1.35). Catalysed by pyridoxine kinase: pdxka, pdxkb.
  Pyridoxine <=> Pyridoxine phosphate. Pyridoxine + Orthophosphate <=> Pyridoxine phosphate + H2O (R01911, EC 3.1.3.74). Catalysed by pyridoxal phosphatase: 122333849; pyridoxal phosphate phosphatase PHOSPHO2: phospho2.
  Retinol <=> Retinal. Retinol + NAD+ <=> Retinal + NADH + H+ (R02124, EC 1.1.1.105). Catalysed by all-trans-retinol dehydrogenase (NAD+): 122324484, 122324982, sdr16c5b (122349324).
  3-(4-Hydroxyphenyl)pyruvate => Homogentisate. 3-(4-Hydroxyphenyl)pyruvate + Oxygen <=> Homogentisate + CO2 (R02521, EC 1.13.11.27). Catalysed by 4-hydroxyphenylpyruvate dioxygenase: hpda (122332369), hpdb (122350127).
  L-Cysteine => [Enzyme]-S-sulfanylcysteine. [Enzyme]-cysteine + L-Cysteine <=> [Enzyme]-S-sulfanylcysteine + L-Alanine (R07460, EC 2.8.1.7). Catalysed by cysteine desulfurase: nfs1 (122354474).
  Retinol <=> Retinal. Retinol + NADP+ <=> Retinal + NADPH + H+ (R08379, EC 1.1.1.300). Catalysed by short-chain dehydrogenase/reductase 3: dhrs3a (122328450), dhrs3b (122354472); retinol dehydrogenase 12: crdh (122323957), si:dkey-94e7.2 (122324097), si:dkey-73n8.3 (122329815), zgc:112332 (122329816), rdh12l (122330015), 122348442, 122348443, rdh12 (122356362), crdhl (122360626).
  7,8-Dihydrobiopterin => Tetrahydrobiopterin. Tetrahydrobiopterin + NADP+ <=> 7,8-Dihydrobiopterin + NADPH + H+ (R11765, EC 1.5.1.3). Catalysed by dihydrofolate reductase: dhfr, zgc:153031.
  THF-polyglutamate <=> THF-polyglutamate. ATP + THF-polyglutamate(n) + L-Glutamate <=> ADP + Orthophosphate + THF-polyglutamate(n+1) (R04241, EC 6.3.2.17). Catalysed by folylpolyglutamate synthase: fpgs.
  THF-polyglutamate => Tetrahydrofolate. THF-polyglutamate + (n-1) H2O <=> Tetrahydrofolate + (n-1) L-Glutamate (R04242, EC 3.4.19.9). Catalysed by gamma-glutamyl hydrolase: zgc:171566 (122327434).

This pathway is Biosynthesis of cofactors - Puntigrus tetrazona (Sumatra barb).
KEGG pathway ptet01240
Class: Pathway map

[Modules complete in this genome]
  Ubiquinone biosynthesis, eukaryotes, 4-hydroxybenzoate + polyprenyl-PP => ubiquinone (M00128)
  Adenine ribonucleotide biosynthesis, IMP => ADP,ATP (M00049)
  Pyrimidine ribonucleotide biosynthesis, UMP => UDP/UTP,CDP/CTP (M00052)
  C1-unit interconversion, eukaryotes (M00141)
  Glutathione biosynthesis, glutamate => glutathione (M00118)
  Coenzyme A biosynthesis, pantothenate => CoA (M00120)
  Heme biosynthesis, animals and fungi, glycine => heme (M00868)
  Tetrahydrobiopterin biosynthesis, GTP => BH4 (M00842)
  Lipoic acid biosynthesis, eukaryotes, octanoyl-ACP => dihydrolipoyl-H (M00882)
  Lipoic acid biosynthesis, animals and bacteria, octanoyl-ACP => dihydrolipoyl-H => dihydrolipoyl-E2 (M00883)
  Molybdenum cofactor biosynthesis, GTP => molybdenum cofactor (M00880)
